One subsystem of iRno_heart (BonnieDougherty/Cardiotoxicity), a genome-scale metabolic model of an organism or community that the file does not name: 76 reactions and 55 genes.

reaction | equation | compartment | EC | gene rule | PMID
RCR11948 | H+ + linolenoyl-CoA + NADPH + O2 => (6Z,9Z,12Z,15Z)-octadecatetraenoyl-CoA + 2 H2O + NADP+ | cytosol | 1.14.19.- | 84575 or 83512 or 286922 | -
RCR11949 | (6Z,9Z,12Z,15Z)-octadecatetraenoyl-CoA + malonyl-CoA => 3-keto-eicosa-8,11,14,17-all-cis-tetraenoyl-CoA + CO2 + CoA | cytosol | 2.3.1.199 | 171400 or 171402 or 498728 or 361895 or 102549542 or 679532 or 309449 or 315851 | 10970790
RCR11950 | 3-keto-eicosa-8,11,14,17-all-cis-tetraenoyl-CoA + H+ + NADPH => 3(S)-hydroxy-all-cis-8,11,14,17-eicosatetraenoyl-CoA + NADP+ | cytosol | 1.1.1.330 | 84013 | 10970790
RCR11951 | 3(S)-hydroxy-all-cis-8,11,14,17-eicosatetraenoyl-CoA => eicosa-(2E,8Z,11Z,14Z,17Z)-pentaenoyl-CoA + H2O | cytosol | 4.2.1.134 | 288058 or 680115 or 290999 or 300783 or 362540 or 688606 | 10970790
RCR11952 | eicosa-(2E,8Z,11Z,14Z,17Z)-pentaenoyl-CoA + H+ + NADPH => (8Z,11Z,14Z,17Z)-eicosatetraenoyl-CoA + NADP+ | cytosol | 1.3.1.93 | 191576 or 364134 | 10970790
RCR11953 | (8Z,11Z,14Z,17Z)-eicosatetraenoyl-CoA + H+ + NADPH + O2 => (5Z,8Z,11Z,14Z,17Z)-eicosapentaenoyl-CoA + 2 H2O + NADP+ | cytosol | 1.14.19.- | 84575 or 83512 or 286922 | -
RCR11954 | (5Z,8Z,11Z,14Z,17Z)-eicosapentaenoyl-CoA + malonyl-CoA => 3-oxo-docosa-7,10,13,16,19-all-cis-pentaenoyl-CoA + CO2 + CoA | cytosol | 2.3.1.199 | 171400 or 171402 or 498728 or 361895 or 102549542 or 679532 or 309449 or 315851 | 10970790
RCR11955 | 3-oxo-docosa-7,10,13,16,19-all-cis-pentaenoyl-CoA + H+ + NADPH => 3(S)-hydroxy-docosa-7,10,13,16,19-all-cis-pentaenoyl-CoA + NADP+ | cytosol | 1.1.1.330 | 84013 | 10970790
RCR11956 | 3(S)-hydroxy-docosa-7,10,13,16,19-all-cis-pentaenoyl-CoA => 2-trans-7,10,13,16,19-all-cis-docosahexaenoyl-CoA + H2O | cytosol | 4.2.1.134 | 288058 or 680115 or 290999 or 300783 or 362540 or 688606 | 10970790
RCR11957 | 2-trans-7,10,13,16,19-all-cis-docosahexaenoyl-CoA + H+ + NADPH => (7Z,10Z,13Z,16Z,19Z)-docosapentaenoyl-CoA + NADP+ | cytosol | 1.3.1.93 | 191576 or 364134 | 10970790
RCR11958 | (7Z,10Z,13Z,16Z,19Z)-docosapentaenoyl-CoA + H+ + NADPH + O2 => (4Z,7Z,10Z,13Z,16Z,19Z)-docosahexaenoyl-CoA + 2 H2O + NADP+ | cytosol | - | - | -
RCR11959 | (7Z,10Z,13Z,16Z,19Z)-docosapentaenoyl-CoA + malonyl-CoA => 3-oxo-tetracosa-9,12,15,18,21-all-cis-pentaenoyl-CoA + CO2 + CoA | cytosol | 2.3.1.199 | 171400 or 171402 or 498728 or 361895 or 102549542 or 679532 or 309449 or 315851 | 10970790
RCR11960 | 3-oxo-tetracosa-9,12,15,18,21-all-cis-pentaenoyl-CoA + H+ + NADPH => 3(S)-hydroxy-tetracosa-9,12,15,18,21-all-cis-pentaenoyl-CoA + NADP+ | cytosol | 1.1.1.330 | 84013 | 10970790
RCR11961 | 3(S)-hydroxy-tetracosa-9,12,15,18,21-all-cis-pentaenoyl-CoA => 2-trans-9,12,15,18,21-all-cis-tetracosahexaenoyl-CoA + H2O | cytosol | 4.2.1.134 | 288058 or 680115 or 290999 or 300783 or 362540 or 688606 | 10970790
RCR11962 | 2-trans-9,12,15,18,21-all-cis-tetracosahexaenoyl-CoA + H+ + NADPH => (9Z,12Z,15Z,18Z,21Z)-tetracosapentaenoyl-CoA + NADP+ | cytosol | 1.3.1.93 | 191576 or 364134 | 10970790
RCR10166 | (9Z,12Z,15Z,18Z,21Z)-tetracosapentaenoyl-CoA + H+ + NADH + O2 => (6Z,9Z,12Z,15Z,18Z,21Z)-tetracosahexaenoyl-CoA + 2 H2O + NAD+ | cytosol | 1.14.19.3 | 84575 or 83512 or 286922 | -
RCR11967 | (8Z,11Z,14Z,17Z)-eicosatetraenoyl-CoA + malonyl-CoA => 3-oxo-docosa-10,13,16,19-all-cis-tetraenoyl-CoA + CO2 + CoA | cytosol | 2.3.1.199 | 171400 or 171402 or 498728 or 361895 or 102549542 or 679532 or 309449 or 315851 | 10970790
RCR11968 | 3-oxo-docosa-10,13,16,19-all-cis-tetraenoyl-CoA + H+ + NADPH => 3(S)-hydroxy-docosa-10,13,16,19-all-cis-tetraenoyl-CoA + NADP+ | cytosol | 1.1.1.330 | 84013 | 10970790
RCR11969 | 3(S)-hydroxy-docosa-10,13,16,19-all-cis-tetraenoyl-CoA => H2O + trans,cis,cis,cis,cis-2,10,13,16,19-docosapentaenoyl-CoA | cytosol | 4.2.1.134 | 288058 or 680115 or 290999 or 300783 or 362540 or 688606 | 10970790
RCR11970 | H+ + NADPH + trans,cis,cis,cis,cis-2,10,13,16,19-docosapentaenoyl-CoA => 10,13,16,19-docosatetraenoyl-CoA + NADP+ | cytosol | 1.3.1.93 | 191576 or 364134 | 10970790
RCR11971 | 10,13,16,19-docosatetraenoyl-CoA + malonyl-CoA => 3-oxo-tetracosa-12,15,18,21-all-cis-tetraenoyl-CoA + CO2 + CoA | cytosol | 2.3.1.199 | 171400 or 171402 or 498728 or 361895 or 102549542 or 679532 or 309449 or 315851 | 10970790
RCR11972 | 3-oxo-tetracosa-12,15,18,21-all-cis-tetraenoyl-CoA + H+ + NADPH => 3(S)-hydroxy-tetracosa-12,15,18,21-all-cis-tetraenoyl-CoA + NADP+ | cytosol | 1.1.1.330 | 84013 | 10970790
RCR11973 | 3(S)-hydroxy-tetracosa-12,15,18,21-all-cis-tetraenoyl-CoA => H2O + trans,cis,cis,cis,cis-2,12,15,18,21-tetracosapentaenoyl-CoA | cytosol | 4.2.1.134 | 288058 or 680115 or 290999 or 300783 or 362540 or 688606 | 10970790
RCR11974 | H+ + NADPH + trans,cis,cis,cis,cis-2,12,15,18,21-tetracosapentaenoyl-CoA => 12,15,18,21-tetracosatetraenoyl-CoA + NADP+ | cytosol | 1.3.1.93 | 191576 or 364134 | 10970790
RCR11963 | (6Z,9Z,12Z,15Z,18Z,21Z)-tetracosahexaenoyl-CoA + O2 => delta2-THA-CoA + H2O2 | compartment p | 1.3.3.6 | 50681 or 83522 | 11734209
RCR11964 | delta2-THA-CoA + H2O => 3-hydroxy-THA-CoA | compartment p | 4.2.1.17 | 170670 and 171142 and 291075 and 29740 | 11734209
RCR11965 | 3-hydroxy-THA-CoA + NAD+ => 3-keto-THA-CoA + H+ + NADH | compartment p | 1.1.1.35, 1.1.1.211 | 171142 and 79244 and 24157 | 11734209
RCR11966 | 3-keto-THA-CoA + CoA => (4Z,7Z,10Z,13Z,16Z,19Z)-docosahexaenoyl-CoA + acetyl-CoA | compartment p | 2.3.1.16 | 25132 and (501072 or 24157) | 11734209
RCR11975 | linolenoyl-CoA + malonyl-CoA => 3-oxoeicosa-cis,cis,cis-11,14,17-trienoyl-CoA + CO2 + CoA | cytosol | 2.3.1.199 | 171400 or 171402 or 498728 or 361895 or 102549542 or 679532 or 309449 or 315851 | 10970790
RCR11976 | 3-oxoeicosa-cis,cis,cis-11,14,17-trienoyl-CoA + H+ + NADPH => (3S)-hydroxy-eicosa-cis,cis,cis-11,14,17-trienoyl-CoA + NADP+ | cytosol | 1.1.1.330 | 84013 | 10970790
RCR11977 | (3S)-hydroxy-eicosa-cis,cis,cis-11,14,17-trienoyl-CoA => H2O + trans,cis,cis,cis-2,11,14,17-eicosatetraenoyl-CoA | cytosol | 4.2.1.134 | 288058 or 680115 or 290999 or 300783 or 362540 or 688606 | 10970790
RCR11978 | H+ + NADPH + trans,cis,cis,cis-2,11,14,17-eicosatetraenoyl-CoA => (11Z,14Z,17Z)-eicosatrienoyl-CoA + NADP+ | cytosol | 1.3.1.93 | 191576 or 364134 | 10970790
RCR11979 | (11Z,14Z,17Z)-eicosatrienoyl-CoA + malonyl-CoA => 3-oxo-docosa-13,16,19-all-cis-trienoyl-CoA + CO2 + CoA | cytosol | 2.3.1.199 | 171400 or 171402 or 498728 or 361895 or 102549542 or 679532 or 309449 or 315851 | 10970790
RCR11980 | 3-oxo-docosa-13,16,19-all-cis-trienoyl-CoA + H+ + NADPH => 3(S)-hydroxy-docosa-13,16,19-all-cis-trienoyl-CoA + NADP+ | cytosol | 1.1.1.330 | 84013 | 10970790
RCR11981 | 3(S)-hydroxy-docosa-13,16,19-all-cis-trienoyl-CoA => H2O + trans,cis,cis,cis-2,13,16,19-docosatetraenoyl-CoA | cytosol | 4.2.1.134 | 288058 or 680115 or 290999 or 300783 or 362540 or 688606 | 10970790
RCR11982 | H+ + NADPH + trans,cis,cis,cis-2,13,16,19-docosatetraenoyl-CoA => 13,16,19-docosatrienoyl-CoA + NADP+ | cytosol | 1.3.1.93 | 191576 or 364134 | 10970790
RCR11983 | EPA + O2 => 5(S)-HpEPE | cytosol | 1.13.11.34 | 25290 | 10617998
RCR10620 | 5(S)-HpEPE <=> H2O + leukotriene A5 | cytosol | - | - | 8847485
RCR11987 | H2O + leukotriene A5 => 5,12-dihydroxy-(6E)-LTB5 | cytosol | - | - | 8847485
RCR11988 | H2O + leukotriene A5 <=> leukotriene B5 | cytosol | 3.3.2.6 | 299732 | 6330066, 6096400
RCR11990 | leukotriene B5 + NADPH + O2 => 20-hydroxy-LTB5 + H2O + NADP+ | cytosol | 1.14.13.30 | 290623 or 503122 or 299566 or 266689 or 56266 | 8847485
RCR11989 | GSH + leukotriene A5 <=> leukotriene C5 | cytosol | 4.4.1.20 | 114097 | 6096400, 6330066
RCR11992 | H2O + leukotriene C5 <=> glutamate + leukotriene D5 | cytosol | 2.3.2.2 | 156275 or 408206 or 116568 or 29566 | 6096400, 6330066
RCR11984 | 5(S)-HEPE + H2O <=> 5(S)-HpEPE + 2 H+ | cytosol | - | - | 6330066
RCR11985 | 5(S)-HEPE + NADP+ <=> 5-oxo-EPE + H+ + NADPH | cytosol | 1.1.1.184 | 266686 or 29224 or 304078 or 100360507 | 8847485
RCR11986 | 5(S)-HEPE + NADP+ <=> 5-oxo-EPE + H+ + NADPH | compartment p | 1.1.1.184 | 266686 or 29224 or 304078 or 100360507 | 8847485
RCR11991 | leukotriene B5 + NADPH + O2 => 20-hydroxy-LTB5 + H2O + NADP+ | endoplasmic reticulum | 1.14.13.30 | 290623 or 503122 or 299566 or 266689 or 56266 | 8847485
RCR11993 | EPA + O2 => 15(R)-HpEPE | cytosol | 1.14.99.1 | 29527 or 24693 | 11034610
RCR11994 | 15(R)-HpEPE => 15(S)-HpEPE | cytosol | - | - | -
RCR11995 | 15(S)-HEPE + H2O <=> 15(S)-HpEPE + 2 H+ | cytosol | - | - | 11034610
RCR11996 | 15(R)-HEPE + H2O <=> 15(R)-HpEPE + 2 H+ | cytosol | - | - | -
RCR11997 | 15(R)-HEPE + O2 => 5(S),6(S)-epoxy-15(R)-HEPE + H2O | cytosol | 1.13.11.34 | 25290 | -
RCR11998 | 5(S),6(S)-epoxy-15(R)-HEPE + H2O => 15-epi-lipoxin B5 | cytosol | 3.3.2.9, 3.3.2.10 | 25315 or 65030 | 11034610
RCR11999 | 5(S),6(S)-epoxy-15(R)-HEPE + H2O => 15-epi-lipoxin A5 + H+ | cytosol | 3.3.2.9, 3.3.2.10 | 25315 or 65030 | 11034610
RCR12000 | EPA + O2 => 5(S)-HpEPE | nucleus | 1.13.11.34 | 25290 | 10617998
RCR12001 | EPA + O2 => 15(R)-HpEPE | nucleus | 1.14.99.1 | 29527 or 24693 | 11034610
RCR12002 | 15(R)-HEPE + H2O <=> 15(R)-HpEPE + 2 H+ | nucleus | - | - | -
RCR12003 | 15(R)-HEPE + O2 => 5(S),6(S)-epoxy-15(R)-HEPE + H2O | nucleus | 1.13.11.34 | 25290 | 11034610
RCR12004 | EPA + O2 => 15(R)-HpEPE | endoplasmic reticulum | 1.14.99.1 | 29527 or 24693 | 11034610
RCR12005 | 15(R)-HEPE + H2O <=> 15(R)-HpEPE + 2 H+ | endoplasmic reticulum | - | - | -
RCR12006 | 15(R)-HEPE + O2 => 5(S),6(S)-epoxy-15(R)-HEPE + H2O | endoplasmic reticulum | 1.13.11.34 | 25290 | 11034610
RCR12007 | 5(S),6(S)-epoxy-15(R)-HEPE + H2O => 15-epi-lipoxin A5 + H+ | endoplasmic reticulum | 3.3.2.9, 3.3.2.10 | 25315 or 65030 | 11034610
RCR12008 | 5(S),6(S)-epoxy-15(R)-HEPE + H2O => 15-epi-lipoxin B5 | endoplasmic reticulum | 3.3.2.9, 3.3.2.10 | 25315 or 65030 | 11034610
RCR12009 | EPA + O2 => 15(R)-HpEPE | compartment p | 1.14.99.1 | 29527 or 24693 | 11034610
RCR12010 | 15(R)-HEPE + H2O <=> 15(R)-HpEPE + 2 H+ | compartment p | - | - | -
RCR12011 | 15(R)-HEPE + O2 => 5(S),6(S)-epoxy-15(R)-HEPE + H2O | compartment p | 1.13.11.34 | 25290 | -
RCR12012 | 5(S),6(S)-epoxy-15(R)-HEPE + H2O => 15-epi-lipoxin A5 + H+ | compartment p | 3.3.2.9, 3.3.2.10 | 25315 or 65030 | 11034610
RCR12013 | 5(S),6(S)-epoxy-15(R)-HEPE + H2O => 15-epi-lipoxin B5 | compartment p | 3.3.2.9, 3.3.2.10 | 25315 or 65030 | 11034610
RCR12014 | EPA + H+ + NADPH + O2 => H2O + NADP+ + PGH3 | cytosol | 1.14.99.1 | 29527 or 24693 or 292777 | -
RCR12016 | PGH3 <=> prostaglandin E3 | cytosol | 5.3.99.3 | 362809 or 59103 or 311865 or 367808 | 12234478
RCR12015 | EPA + H+ + NADPH + O2 => H2O + NADP+ + PGH3 | nucleus | 1.14.99.1 | 29527 or 24693 or 292777 | -
RCR12017 | PGH3 <=> prostaglandin E3 | nucleus | 5.3.99.3 | 362809 or 59103 or 311865 or 367808 | 12234478
RCR12019 | 5,12,18R-TriHEPE <=> 5,6-epoxy,(18R)-HEPE + H2O | cytosol | - | - | 11034610
RCR12020 | (18R)-hydroxy-(5Z,8Z,11Z,14Z,16E)-eicosapentaenoic acid + O2 <=> 5,6-epoxy,(18R)-HEPE + H2O | cytosol | 1.13.11.34 | 25290 | 11034610
RCR14179 | EPA + H+ + NADPH + O2 => (18R)-HEPE + H2O + NADP+ | cytosol | 1.14.99.1 | 29527 or 24693 | -
RCR12018 | (18R)-HEPE + O2 => 5,6-epoxy,(18R)-HEPE + H2O | cytosol | 1.13.11.34 | 25290 | -

Genes: 84575, 83512, 286922, 171400, 171402, 498728, 361895, 102549542, 679532, 309449, 315851, 84013, 288058, 680115, 290999, 300783, 362540, 688606, 191576, 364134, 50681, 83522, 170670, 171142, 291075, 29740, 79244, 24157, 25132, 501072, 25290, 266686, 29224, 304078, 100360507, 299732, 114097, 290623, 503122, 299566, 266689, 56266, 156275, 408206, 116568, 29566, 29527, 24693, 25315, 65030, 292777, 362809, 59103, 311865, 367808

Subsystem: Omega-3 fatty acid metabolism